KBase model GCF_000092505.1: Folate biosynthesis
Organism: Leuconostoc kimchii IMSNU 11154
13 reactions and 8 genes.
The model file names no subsystems; reactions are grouped by the subsystem or pathway that their identifiers have in BiGG, VMH, KEGG or MetaCyc, so a group may be only a fragment of its pathway.

reaction | equation | compartment | EC | gene rule | PMID
chorismate:L-glutamine aminotransferase | L-Glutamine + Chorismate <=> L-Glutamate + ADC | cytosol | 2.6.1.85 | LKI_RS01460 | -
7,8-dihydropteroate:L-glutamate ligase (ADP-forming) | ATP + L-Glutamate + Dihydropteroate => ADP + Phosphate + H+ + Dihydrofolate | cytosol | 6.3.2.12, 6.3.2.17 | LKI_RS01435 and LKI_RS05825 and LKI_RS09855 | -
Tetrahydrofolate:L-glutamate gamma-ligase (ADP-forming) | ATP + L-Glutamate + Tetrahydrofolate => ADP + Phosphate + H+ + THF-L-glutamate | cytosol | 6.3.2.17 | LKI_RS01435 and LKI_RS05825 and LKI_RS09855 | -
4-amino-4-deoxychorismate pyruvate-lyase | ADC => Pyruvate + H+ + ABEE | cytosol | 4.1.3.38 | - | -
2-amino-4-hydroxy-6-hydroxymethyl-7,8-dihydropteridine-diphosphate:4-aminobenzoate 2-amino-4-hydroxydihydropteridine-6-methenyltransferase | ABEE + 2-Amino-4-hydroxy-6-hydroxymethyl-7-8-dihydropteridinediphosphate => PPi + H+ + Dihydropteroate | cytosol | 2.5.1.15 | LKI_RS01425 | -
2-amino-4-hydroxy-6-hydroxymethyl-7,8-dihydropteridine:4-aminobenzoate 2-amino-4-hydroxydihydropteridine-6-methenyltransferase | ABEE + 6-hydroxymethyl dihydropterin <=> H2O + Dihydropteroate | cytosol | 2.5.1.15 | LKI_RS01425 | -
GTP 8,9-hydrolase | H2O + GTP => Formamidopyrimidine nucleoside triphosphate | cytosol | 3.5.4.16 | LKI_RS01440 | -
formamidopyrimidine nucleoside triphosphate amidohydrolase | H2O + Formamidopyrimidine nucleoside triphosphate <=> Formate + H+ + 2,5-Diaminopyrimidine nucleoside triphosphate | cytosol | 3.5.4.16 | LKI_RS01440 | -
2,5-Diaminopyrimidine nucleoside triphosphate mutase | 2,5-Diaminopyrimidine nucleoside triphosphate <=> 2,5-Diamino-6-(5'-triphosphoryl-3',4'-trihydroxy-2'-oxopentyl)- amino-4-oxopyrimidine | cytosol | 3.5.4.16 | LKI_RS01440 | -
2-Amino-4-hydroxy-6-(erythro-1,2,3-trihydroxypropyl) dihydropteridine triphosphate hydrolase | 2,5-Diamino-6-(5'-triphosphoryl-3',4'-trihydroxy-2'-oxopentyl)- amino-4-oxopyrimidine => H2O + 7,8-Dihydroneopterin 3'-triphosphate | cytosol | 3.5.4.16 | LKI_RS01440 | -
2-Amino-4-hydroxy-6-(erythro-1,2,3-trihydroxypropyl) dihydropteridine triphosphate phosphohydrolase (alkaline optimum) | 3 H2O + 7,8-Dihydroneopterin 3'-triphosphate => 3 Phosphate + 3 H+ + Dihydroneopterin | cytosol | 3.1.3.1 | - | -
2-amino-4-hydroxy-6-(D-erythro-1,2,3-trihydroxypropyl)-7,8-dihydropteridine glycolaldehyde-lyase | Dihydroneopterin <=> Glycolaldehyde + 6-hydroxymethyl dihydropterin | cytosol | 4.1.2.25 | LKI_RS01450 | -
ATP:2-amino-4-hydroxy-6-hydroxymethyl-7,8-dihydropteridine 6'-pyrophosphotransferase | ATP + 6-hydroxymethyl dihydropterin <=> AMP + H+ + 2-Amino-4-hydroxy-6-hydroxymethyl-7-8-dihydropteridinediphosphate | cytosol | 2.7.6.3 | LKI_RS01445 | -

Genes: LKI_RS01425, LKI_RS01450, LKI_RS01440, LKI_RS01445, LKI_RS01460, LKI_RS01435, LKI_RS05825, LKI_RS09855